378_genome (pavan-kumar-s/community_modelling): glucosinolate biosynthesis from pentahomomethionine
Organism: an organism or community that the file does not name
7 reactions and 4 genes.

1. L-Cysteine hydrogen-sulfide-lyase (deaminating; pyruvate-forming), EC 4.4.1.13, 4.4.1.6, 4.4.1.8
   H2O + L-Cysteine → Pyruvate + H+ + NH3 + H2S  (cytosol)
   Genes: NODE_1_736699_737850 or NODE_1_2209541_2210692 or NODE_2_184841_186058 or NODE_3_247853_249067
   KEGG R00782; MetaNetX MNXR96994

2. L-Cystine L-Cysteine-lyase (deaminating), EC 4.4.1.13, 4.4.1.6, 4.4.1.8
   H2O + L-Cystine ⇌ Pyruvate + NH3 + Thiocysteine  (cytosol)
   Genes: NODE_1_736699_737850 or NODE_1_2209541_2210692 or NODE_2_184841_186058 or NODE_3_247853_249067
   KEGG R02408; MetaNetX MNXR96943

3. Cystathionine L-homocysteine-lyase (deaminating), EC 4.4.1.13, 4.4.1.6, 4.4.1.8
   H2O + Cystathionine → Pyruvate + NH3 + Homocysteine  (cytosol)
   Genes: NODE_1_736699_737850 or NODE_1_2209541_2210692 or NODE_2_184841_186058 or NODE_3_247853_249067

4. Selenocystathionine L-homocysteine-lyase (deaminating), EC 4.4.1.13, 4.4.1.6, 4.4.1.8
   H2O + Selenocystathionine → Pyruvate + NH3 + Selenohomocysteine  (cytosol)
   Genes: NODE_1_736699_737850 or NODE_1_2209541_2210692 or NODE_2_184841_186058 or NODE_3_247853_249067
   KEGG R04941; MetaNetX MNXR104316

5. S-Alkyl-L-cysteine alkylthiol-lyase (deaminating), EC 4.4.1.13, 4.4.1.6, 4.4.1.8
   H+ + H2O + S-Alkyl-L-cysteine → Pyruvate + NH3 + Alkyl thiol  (cytosol)
   Genes: NODE_1_736699_737850 or NODE_1_2209541_2210692 or NODE_2_184841_186058 or NODE_3_247853_249067
   KEGG R02953; MetaNetX MNXR107849

6. RS-CH2-CH(NH3+)COO- thiol-lyase (deaminating), EC 4.4.1.13, 4.4.1.6, 4.4.1.8
   H+ + H2O + S-Aryl-L-cysteine → Pyruvate + NH3 + RSH  (cytosol)
   Genes: NODE_1_736699_737850 or NODE_1_2209541_2210692 or NODE_2_184841_186058 or NODE_3_247853_249067
   KEGG R03528; MetaNetX MNXR108231

7. L-cystathionine L-homocysteine-lyase (deaminating; pyruvate-forming), EC 4.4.1.13, 4.4.1.6, 4.4.1.8
   H2O + (2R)-2-azaniumyl-4-{[(2R)-2-azaniumyl-2-carboxylatoethyl]sulfanyl}butanoate → Pyruvate + NH3 + Homocysteine  (cytosol)
   Genes: NODE_1_736699_737850 or NODE_1_2209541_2210692 or NODE_2_184841_186058 or NODE_3_247853_249067